Cardiolipin Biosynthesis CL(18:2(9Z,12Z)/20:2(11Z,14Z)/18:4(6Z,9Z,12Z,15Z)/16:0) (SMP0218004)

Organism: Homo sapiens
Category: Metabolic

Summary
Cardiolipin (CL) is an important component of the inner mitochondrial membrane where it constitutes about 20% of the total lipid composition. It is essential for the optimal function of numerous enzymes that are involved in mitochondrial energy metabolism (Wikipedia). Cardiolipin biosynthesis occurs mainly in the mitochondria, but there also exists an alternative synthesis route for CDP-diacylglycerol that takes place in the endoplasmic reticulum. This second route may supplement this pathway. All membrane-localized enzymes are coloured dark green in the image. First, dihydroxyacetone phosphate (or glycerone phosphate) from glycolysis is used by the cytosolic enzyme glycerol-3-phosphate dehydrogenase [NAD(+)] to synthesize sn-glycerol 3-phosphate. Second, the mitochondrial outer membrane enzyme glycerol-3-phosphate acyltransferase esterifies an acyl-group to the sn-1 position of sn-glycerol 3-phosphate to form 1-acyl-sn-glycerol 3-phosphate (lysophosphatidic acid or LPA). Third, the enzyme 1-acyl-sn-glycerol-3-phosphate acyltransferase converts LPA into phosphatidic acid (PA or 1,2-diacyl-sn-glycerol 3-phosphate) by esterifying an acyl-group to the sn-2 position of the glycerol backbone. PA is then transferred to the inner mitochondrial membrane to continue cardiolipin synthesis. Fourth, magnesium-dependent phosphatidate cytidylyltransferase catalyzes the conversion of PA into CDP-diacylglycerol. Fifth, CDP-diacylglycerol--glycerol-3-phosphate 3-phosphatidyltransferase synthesizes phosphatidylglycerophosphate (PGP). Sixth, phosphatidylglycerophosphatase and protein-tyrosine phosphatase dephosphorylates PGP to form phosphatidylglycerol (PG). Last, cardiolipin synthase catalyzes the synthesis of cardiolipin by transferring a phosphatidyl group from a second CDP-diacylglycerol to PG. It requires a divalent metal cation cofactor.

References
PMID 16678169, PMID 21173190, PMID 22409430, PMID 16460752, PMID 24549054, PMID 7772607, PMID 14702039, PMID 17974005